De Novo Triacylglycerol Biosynthesis TG(14:1(9Z)/18:4(6Z,9Z,12Z,15Z)/20:0) (SMP0073323, PW074339)

Organism: Bos taurus
Category: Metabolite Pathway / Metabolic

Summary
A triglyceride (TG, triacylglycerol, TAG, or triacylglyceride) is an ester derived from glycerol and three fatty acids. Triglycerides are the main constituents of body fat in humans and other animals, as well as vegetable fat. They are also present in the blood to enable the bidirectional transference of adipose fat and blood glucose from the liver, and are a major component of human skin oils (Wikipedia). De novo biosynthesis of triglycerides is also known as the phosphatidic acid pathway, and it is mainly associated with the liver and adipose tissue. All membrane-localized enzymes are coloured dark green in the image. First, dihydroxyacetone phosphate (or glycerone phosphate) from glycolysis is used by the cytosolic enzyme glycerol-3-phosphate dehydrogenase [NAD(+)] to synthesize sn-glycerol 3-phosphate. Second, the mitochondrial outer membrane enzyme glycerol-3-phosphate acyltransferase esterifies an acyl-group to the sn-1 position of sn-glycerol 3-phosphate to form 1-acyl-sn-glycerol 3-phosphate (lysophosphatidic acid or LPA). The next three steps are localized to the endoplasmic reticulum membrane. The enzyme 1-acyl-sn-glycerol-3-phosphate acyltransferase converts LPA into phosphatidic acid (1,2-diacyl-sn-glycerol 3-phosphate) by esterifying an acyl-group to the sn-2 position of the glycerol backbone. Next, magnesium-dependent phosphatidate phosphatase catalyzes the conversion of phosphatidic acid into diacylglycerol. Last, the enzyme diacylglycerol O-acyltransferase synthesizes triacylglycerol from diacylglycerol and a fatty acyl-CoA.

Reactions and transport
1. NADH + Dihydroxyacetone phosphate + Hydrogen Ion => NAD + Glycerol 3-phosphate; catalysed by Glycerol-3-phosphate dehydrogenase [NAD(+)], cytoplasmic (GPD1)
2. Myristoleoyl-CoA + Glycerol 3-phosphate => Coenzyme A + LPA(14:1(9Z)/0:0); catalysed by Dihydroxyacetone phosphate acyltransferase (GNPAT)
3. Transport: LPA(14:1(9Z)/0:0) [Mitochondrial Outer Membrane] => LPA(14:1(9Z)/0:0) [Endoplasmic Reticulum Membrane]
4. LPA(14:1(9Z)/0:0) + Stearidonoyl-CoA => Coenzyme A + PA(14:1(9Z)/18:4(6Z,9Z,12Z,15Z)); catalysed by 1-acyl-sn-glycerol-3-phosphate acyltransferase alpha (AGPAT1)
5. Water + PA(14:1(9Z)/18:4(6Z,9Z,12Z,15Z)) => DG(14:1(9Z)/18:4(6Z,9Z,12Z,15Z)/0:0) + Phosphate; catalysed by Lipin 1 (LPIN1)
6. Eicosanoyl-CoA + DG(14:1(9Z)/18:4(6Z,9Z,12Z,15Z)/0:0) => Coenzyme A + TG(14:1(9Z)/18:4(6Z,9Z,12Z,15Z)/20:0); catalysed by Diacylglycerol O-acyltransferase 1 (DGAT1)

Linked pathways
Glycolysis via Dihydroxyacetone phosphate

Proteins
Glycerol-3-phosphate dehydrogenase [NAD(+)], cytoplasmic (GPD1, Q5EA88); Dihydroxyacetone phosphate acyltransferase (GNPAT, A4IF87); Lipin 1 (LPIN1, E1BPE8); Diacylglycerol O-acyltransferase 1 (DGAT1, Q8MK44); 1-acyl-sn-glycerol-3-phosphate acyltransferase alpha (AGPAT1, Q95JH2)

Metabolites
Coenzyme A; DG(14:1(9Z)/18:4(6Z,9Z,12Z,15Z)/0:0); Dihydroxyacetone phosphate; Eicosanoyl-CoA; Glycerol 3-phosphate; Hydrogen Ion; LPA(14:1(9Z)/0:0); Myristoleoyl-CoA; NAD; NADH; PA(14:1(9Z)/18:4(6Z,9Z,12Z,15Z)); Phosphate; Stearidonoyl-CoA; TG(14:1(9Z)/18:4(6Z,9Z,12Z,15Z)/20:0); Water

References
PMID 8944226, PMID 16305752, PMID 11860120, PMID 19393038, PMID 11827942, PMID 12077321